AGORA 1.03 Rhodococcus equi NBRC 101255 = C 701: Heme synthesis
Organism: Rhodococcus equi NBRC 101255 = C 701
9 reactions and 9 genes.

1. glutamate-1-semialdehyde aminotransferase (G1SAT), EC 5.4.3.8
   L-Glutamate 1-semialdehyde <=> 5-Amino-4-oxopentanoate  (cytosol)
   Genes: g.208134.CDS.3433

2. Porphobilinogen Synthase (PPBNGS), EC 4.2.1.24
   2 5-Amino-4-oxopentanoate => 2 Water + proton + Porphobilinogen  (cytosol)
   Genes: g.208134.CDS.3866

3. Hydroxymethylbilane Synthase (HMBS), EC 2.5.1.61, 4.3.1.8
   Water + 4 Porphobilinogen => Hydroxymethylbilane + 4 Ammonium  (cytosol)
   Genes: g.208134.CDS.3068

4. Uroporphyrinogen-Iii Synthase (UPP3S), EC 4.2.1.75
   Hydroxymethylbilane => Water + Uroporphyrinogen III  (cytosol)
   Genes: g.208134.CDS.3716 or g.208134.CDS.1227

5. Uroporphyrinogen Decarboxylase (Uroporphyrinogen Iii) (UPPDC1), EC 4.1.1.37
   4 proton + Uroporphyrinogen III => 4 carbon dioxide + Coproporphyrinogen III  (cytosol)
   Genes: g.208134.CDS.2100

6. protoporphyrin hydrolase (PPPH)
   3 O2 + 2 Protoporphyrinogen IX => 6 Water + 2 Protoporphyrin  (cytosol)
   Genes: g.208134.CDS.2986

7. Ferrochelatase, Cytosol (FCLTc)
   Fe2+ + Protoporphyrin => 2 proton + Protoheme  (cytosol)
   Genes: g.208134.CDS.2857

8. Heme O synthase (HEMEOS), EC 2.5.1.-
   Farnesyl diphosphate + Water + Protoheme => Heme O + Diphosphate  (cytosol)
   Genes: g.208134.CDS.2172

9. uroporphyrinogen decarboxylase (uroporphyrinogen I) (UPPDC2b)
   UroporphyrinogenI + 4 proton => 4 carbon dioxide + Coproporphyrinogen I  (cytosol)
   Genes: g.208134.CDS.2100